pyrimidine conversions in Pseudoalteromonas translucida TAC125
Subsystem of Pseudoalteromonas_haloplanktis_TAC125_SEED_model (yw595/SEED), a genome-scale metabolic model of Pseudoalteromonas translucida TAC125. It holds 21 reactions and 11 genes.

- ATP + CMP <-> ADP + CDP in the cytosol. ATP:CMP phosphotransferase (EC 2.7.4.14, 2.7.4.25), encoded by peg.2119.
- ATP + CDP <-> ADP + CTP in the cytosol. ATP:nucleoside-diphosphate phosphatransferase (EC 2.7.4.6), encoded by peg.2975.
- ATP + NH3 + UTP <-> ADP + Phosphate + CTP + 2 H+ in the cytosol. UTP:ammonia ligase(ADP-forming) (EC 6.3.4.2), encoded by peg.806.
- ATP + IDP <-> ADP + ITP in the cytosol. ATP:nucleoside-diphosphate phosphatransferase (EC 2.7.4.6), encoded by peg.2975.
- H2O + dCMP -> Phosphate + H+ + Deoxycytidine in the cytosol. 2'-Deoxycytidine 5'-monophosphate phosphohydrolase (EC 3.1.3.5), encoded by (peg.1418) or (peg.3274).
- NADPH + H+ + trdox <-> NADP + trdrd in the cytosol. TRDR (EC 1.8.1.9), encoded by peg.747.
- ATP + dCMP <-> ADP + dCDP in the cytosol. ATP:CMP phosphotransferase (EC 2.7.4.14, 2.7.4.25), encoded by peg.2119.
- ATP + dCDP <-> ADP + dCTP in the cytosol. ATP:nucleoside-diphosphate phosphatransferase (EC 2.7.4.6), encoded by peg.2975.
- ATP + dUDP <-> ADP + dUTP in the cytosol. ATP:nucleoside-diphosphate phosphatransferase (EC 2.7.4.6), encoded by peg.2975.
- ATP + Deoxyuridine <-> ADP + dUMP in the cytosol. ATP:deoxyuridine 5'-phosphotransferase (EC 2.7.1.21), encoded by peg.3207.
- 5-10-Methylenetetrahydrofolate + dUMP -> dTMP + Dihydrofolate in the cytosol. 5,10-Methylenetetrahydrofolate:dUMP C-methyltransferase (EC 2.1.1.45), encoded by peg.814.
- ATP + dTMP <-> ADP + dTDP in the cytosol. ATP:dTMP phosphotransferase (EC 2.7.4.9), encoded by peg.1614.
- ATP + dTDP <-> ADP + TTP in the cytosol. ATP:nucleoside-diphosphate phosphatransferase (EC 2.7.4.6), encoded by peg.2975.
- ATP + Thymidine <-> ADP + dTMP in the cytosol. ATP:thymidine 5'-phosphotransferase (EC 2.7.1.21), encoded by peg.3207.
- H2O + dTMP -> Phosphate + H+ + Thymidine in the cytosol. Thymidylate 5'-phosphohydrolase (EC 3.1.3.5), encoded by (peg.1418) or (peg.3274).
- ATP + UDP <-> ADP + UTP in the cytosol. ATP:nucleoside-diphosphate phosphatransferase (EC 2.7.4.6), encoded by peg.2975.
- H2O + ATP + L-Glutamine + UTP -> ADP + Phosphate + L-Glutamate + CTP + 2 H+ in the cytosol. UTP:ammonia ligase(ADP-forming) (EC 6.3.4.2), encoded by peg.806.
- Phosphate + H+ + Deoxyuridine <-> Uracil + deoxyribose-1-phosphate in the cytosol. deoxyuridine:orthophosphate 2-deoxy-D-ribosyltransferase (EC 2.4.2.1), encoded by peg.3122.
- Uracil + PRPP -> PPi + UMP in the cytosol. UMP:pyrophosphate phosphoribosyltransferase (EC 2.4.2.9), encoded by peg.3305.
- H2O + UMP -> Phosphate + H+ + Uridine in the cytosol. Uridine 5'-monophosphate phosphohydrolase (EC 3.1.3.5), encoded by (peg.1418) or (peg.3274).
- H2O + CMP -> Phosphate + H+ + Cytidine in the cytosol. Cytidine-5'-monophosphate phosphohydrolase (EC 3.1.3.5), encoded by (peg.1418) or (peg.3274).

Genes: peg.1418, peg.3274, peg.1614, peg.2119, peg.2975, peg.814, peg.3207, peg.747, peg.806, peg.3305, peg.3122